succinate to cytochrome c oxidase via plastocyanin in an organism or community that the file does not name
Subsystem of ecoli_k12-draft (kshitijtandon/fisabio-gapseq-workshop), a genome-scale metabolic model of an organism or community that the file does not name. It holds 7 reactions and 7 genes.

1. Ferrocytochrome-c:oxygen oxidoreductase (rxn00058_c0), EC 1.9.3.1
   4 H+ + O2 + 4 Cytochrome c2+ → 2 H2O + 4 Cytochrome c3+  (cytosol)
   Genes: NP_414965.1

2. fumarate reductase (rxn08527_c0), EC 1.3.5.1
   Fumarate + Menaquinol 8 → Succinate + Menaquinone 8  (cytosol)
   Genes: (NP_415251.1 or NP_415252.1 or NP_418578.1) and NP_418575.1 and NP_418576.1

3. fumarate reductase complex (i.e. FRD, involved in anaerobic respiration, repressed in aerobic respiration) (rxn09272_c0), EC 1.3.5.1
   Succinate + Ubiquinone-8 → Fumarate + Ubiquinol-8  (cytosol)
   Genes: (NP_415251.1 or NP_415252.1 or NP_417069.1 or NP_418578.1) and NP_418575.1 and NP_418576.1

4. fumarate reductase (rxn08528_c0), EC 1.3.5.1
   Fumarate + 2-Demethylmenaquinol 8 → Succinate + 2-Demethylmenaquinone 8  (cytosol)
   Genes: (NP_415251.1 or NP_415252.1 or NP_418578.1) and NP_418575.1 and NP_418576.1

5. Succinic dehydrogenase (rxn09417_c0), EC 1.3.5.1
   Succinate + Ubiquinone-6 → Fumarate + Ubiquinol-6  (cytosol)
   Genes: (NP_415251.1 or NP_415252.1 or NP_417069.1 or NP_418578.1) and NP_418575.1 and NP_418576.1

6. succinate dehydrogenase (menaquinol 7:0 proton) (rxn13706_c0), EC 1.3.5.1
   Fumarate [cytosol] + mql7 [extracellular space] ⇌ Succinate [cytosol] + Menaquinone 7 [extracellular space]
   Genes: (NP_415251.1 or NP_415252.1 or NP_418578.1) and NP_418575.1 and NP_418576.1

7. succinate dehydrogenase (methylmenaquinol 7: 0proton) (rxn13707_c0), EC 1.3.5.1
   Fumarate [cytosol] + methymenaquinol 7 [extracellular space] → Succinate [cytosol] + methylmenaquinone 7 [extracellular space]
   Genes: (NP_415251.1 or NP_415252.1 or NP_418578.1) and NP_418575.1 and NP_418576.1